282402.5 (emmamglass/ProbioticsAndWomensHealth): Purine metabolism
Organism: Prevotella multiformis
68 reactions and 65 genes.
The model file names no subsystems; reactions are grouped by the subsystem or pathway that their identifiers have in BiGG, VMH, KEGG or MetaCyc, so a group may be only a fragment of its pathway.
Gene identifiers with a prefix, such as bra:BRADO1063, appear to be sequence matches in KEGG and can belong to other species.

1. Sulfate Adenylyltransferase (rxn33490_c), EC 2.7.7.4
   PPi + APS => ATP + Sulfate  (cytosol)
   Genes: bra:BRADO1063 or rpe:RPE_1761 or swp:swp_1589 or nde:NIDE0411 or mfn:Ga0123462_0407 or apb:SAR116_1532 or aar:Acear_2132

2. Adenylylsulfate Kinase (rxn27688_c), EC 2.7.1.25
   ATP + APS <=> 3-phosphoadenylylsulfate + ADP + H+  (cytosol)
   Genes: bra:BRADO1063 or rpe:RPE_1761 or nde:NIDE0411 or apb:SAR116_1532 or aar:Acear_2132

3. 3.6.4.9-RXN (rxn38233_c), EC 3.6.1.15, 3.6.1.3, 3.6.1.5
   H2O + ATP => ADP + Phosphate + H+  (cytosol)
   Genes: pdn:HMPREF9137_1654 or mii:BTJ40_19350 or mana:MAMMFC1_02834 or avs:AWM76_08580

4. Adp-Ribose Pyrophosphatase (rxn28560_c), EC 3.6.1.-, 3.6.1.13, 3.6.1.21
   ADPribose + H2O => ribose-5-phosphate + AMP + 2 H+  (cytosol)
   Genes: pje:CRM71_03945

5. Adenylate Cyclase, Nucleus (rxn35429_c), EC 4.6.1.1
   ATP => cAMP + PPi + H+  (cytosol)
   Genes: pdn:HMPREF9137_0348 or sesp:BN6_11700 or cyc:PCC7424_5004 or ter:Tery_3412 or bof:FQV39_14950 or aba:Acid345_2395 or marb:CJ263_19585

6. Adenosine 3',5'-Phosphate 5'-Nucleotidohydrolase, Nucleus (rxn35432_c), EC 3.1.4.17, 3.1.4.53
   H2O + cAMP => AMP + H+  (cytosol)
   Genes: nbv:T478_0418

7. Guanylate Cyclase, Nucleus (rxn35443_c), EC 4.6.1.1, 4.6.1.2
   GTP => cGMP + PPi + H+  (cytosol)
   Genes: pdn:HMPREF9137_0348 or sesp:BN6_11700 or cyc:PCC7424_5004 or ter:Tery_3412 or bof:FQV39_14950 or aba:Acid345_2395 or marb:CJ263_19585

8. 5'-Nucleotidase (rxn31973_c), EC 3.1.3.5
   H2O + AMP => Adenosine + Phosphate  (cytosol)
   Genes: ase:ACPL_680 or ble:BleG1_3371 or dun:FDZ78_08885 or pdn:HMPREF9137_1749 or fll:EI427_21450 or pdn:HMPREF9137_1223 or pdn:HMPREF9137_0037

9. ADENOSINE-KINASE-RXN (rxn38020_c), EC 2.7.1.20, 2.7.1.74
   ATP + Adenosine => ADP + AMP + H+  (cytosol)
   Genes: pdn:HMPREF9137_1216 or pdn:HMPREF9137_1215

10. Purine Nucleoside Phosphorylase (rxn30188_c), EC 2.4.2.1
   Phosphate + Adenosine <=> Adenine + Ribose 1-phosphate  (cytosol)
   Genes: pdn:HMPREF9137_1194

11. ADENPRIBOSYLTRAN-RXN (rxn38024_c), EC 2.4.2.7, 2.4.2.8
   PRPP + Adenine => PPi + AMP + H+  (cytosol)
   Genes: pdn:HMPREF9137_0050 or pdn:HMPREF9137_0585

12. Deoxyadenosine:orthophosphate ribosyltransferase (rxn01859_c), EC 2.4.2.1
   Adenine + deoxyribose-1-phosphate => Phosphate + Deoxyadenosine  (cytosol)
   Genes: pdn:HMPREF9137_1194

13. ATP:deoxyadenosine 5'-phosphotransferase (rxn01508_c), EC 2.7.1.76
   ATP + Deoxyadenosine <=> ADP + H+ + dAMP  (cytosol)
   Genes: pdn:HMPREF9137_1216 or pdn:HMPREF9137_1215

14. 2'-Deoxyadenosine 5'-monophosphate phosphohydrolase (rxn33474_c), EC 3.1.3.5
   dAMP + H2O => Deoxyadenosine + Phosphate  (cytosol)
   Genes: ase:ACPL_680 or ble:BleG1_3371 or dun:FDZ78_08885 or pdn:HMPREF9137_1749 or fll:EI427_21450 or pdn:HMPREF9137_1223 or pdn:HMPREF9137_0037

15. Atp:Damp Phosphotransferase (rxn32473_c), EC 2.7.4.11, 2.7.4.3
   ATP + H+ + dAMP <=> ADP + dADP  (cytosol)
   Genes: pdn:HMPREF9137_0049

16. 2'-Deoxyadenosine 5'-diphosphate:oxidized-thioredoxin (rxn30428_c), EC 1.17.4.1
   ADP + trdrd <=> dADP + H2O + trdox  (cytosol)
   Genes: pdn:HMPREF9137_0548 or pdn:HMPREF9137_0547 or pcag:NCTC12856_00668 or pdn:HMPREF9137_2495

17. dATP:pyruvate 2-O-phosphotransferase (rxn35439_c), EC 2.7.1.40
   Phosphoenolpyruvate + H+ + dADP <=> dATP + Pyruvate  (cytosol)
   Genes: pdn:HMPREF9137_0096

18. GTP:pyruvate 2-O-phosphotransferase (rxn35442_c), EC 2.7.1.40
   GDP + Phosphoenolpyruvate + H+ <=> Pyruvate + GTP  (cytosol)
   Genes: pdn:HMPREF9137_0096

19. dATP:pyruvate O2-phosphotransferase (rxn35430_c), EC 2.7.1.40
   Phosphoenolpyruvate + H+ + dGDP <=> Pyruvate + dGTP  (cytosol)
   Genes: pdn:HMPREF9137_0096

20. 2'-Deoxyguanosine 5'-triphosphate diphosphohydrolase (rxn32974_c), EC 3.6.1.-, 3.6.1.19
   dGTP + H2O => PPi + 2 H+ + dGMP  (cytosol)
   Genes: bvu:BVU_2575 or pdn:HMPREF9137_0575

21. 2'-Deoxyguanosine 5'-monophosphate phosphohydrolase (rxn32378_c), EC 3.1.3.5
   dGMP + H2O => Deoxyguanosine + Phosphate  (cytosol)
   Genes: ase:ACPL_680 or ble:BleG1_3371 or dun:FDZ78_08885 or pdn:HMPREF9137_1749 or fll:EI427_21450 or pdn:HMPREF9137_1223 or pdn:HMPREF9137_0037

22. dGTP triphosphohydrolase (rxn01352_c), EC 3.1.5.1
   H2O + dGTP <=> Deoxyguanosine + H+ + Triphosphate  (cytosol)
   Genes: pdn:HMPREF9137_0356

23. Dgmp Phosphotransferase (rxn32939_c), EC 2.7.4.12, 2.7.4.8
   ATP + H+ + dGMP <=> ADP + dGDP  (cytosol)
   Genes: pdn:HMPREF9137_0829

24. 2'-Deoxyguanosine 5'-diphosphate:oxidized-thioredoxin (rxn30429_c), EC 1.17.4.1
   GDP + trdrd <=> dGDP + H2O + trdox  (cytosol)
   Genes: pdn:HMPREF9137_0548 or pdn:HMPREF9137_0547 or pcag:NCTC12856_00668 or pdn:HMPREF9137_2495

25. Inosine:Phosphate Alpha-D-Ribosyltransferase (rxn01358_c), EC 2.4.2.1, 2.4.2.15
   HYXN + Ribose 1-phosphate => Phosphate + Inosine  (cytosol)
   Genes: pdn:HMPREF9137_1194

26. 5'-AMP nucleotidase (rxn30907_c), EC 3.1.3.5, 3.1.3.99
   IMP + H2O <=> Inosine + Phosphate  (cytosol)
   Genes: ase:ACPL_680 or ble:BleG1_3371 or dun:FDZ78_08885 or pdn:HMPREF9137_1749 or fll:EI427_21450 or pdn:HMPREF9137_1223 or pdn:HMPREF9137_0037

27. Xanthosine:Orthophosphate Ribosyltransferase (rxn33382_c), EC 2.4.2.-, 2.4.2.1
   XAN + Ribose 1-phosphate => Phosphate + Xanthosine  (cytosol)
   Genes: pdn:HMPREF9137_1194

28. Purine Nucleoside Phosphorylase (rxn30189_c), EC 2.4.2.1, 2.4.2.15
   Guanine + Ribose 1-phosphate => Phosphate + Guanosine  (cytosol)
   Genes: pdn:HMPREF9137_1194

29. 5'-AMP nucleotidase (rxn30908_c), EC 3.1.3.5
   GMP + H2O <=> Guanosine + Phosphate  (cytosol)
   Genes: ase:ACPL_680 or ble:BleG1_3371 or dun:FDZ78_08885 or pdn:HMPREF9137_1749 or fll:EI427_21450 or pdn:HMPREF9137_1223 or pdn:HMPREF9137_0037

30. 2'-Deoxyinosine-5'-triphosphate pyrophosphohydrolase (rxn02518_c), EC 3.6.1.-, 3.6.1.19
   dITP + H2O => dIMP + PPi + 2 H+  (cytosol)
   Genes: bvu:BVU_2575 or pdn:HMPREF9137_0575

31. XTP pyrophosphohydrolase (rxn01962_c), EC 3.6.1.-, 3.6.1.19, 3.6.1.66
   XTP + H2O => PPi + 2 H+ + XMP  (cytosol)
   Genes: bvu:BVU_2575 or pdn:HMPREF9137_0575

32. Xanthosine 5'-Phosphate Phosphohydrolase (rxn33762_c), EC 3.1.3.5
   XMP + H2O => Xanthosine + Phosphate  (cytosol)
   Genes: ase:ACPL_680 or ble:BleG1_3371 or dun:FDZ78_08885 or pdn:HMPREF9137_1749 or fll:EI427_21450 or pdn:HMPREF9137_1223 or pdn:HMPREF9137_0037

33. Gmp Synthetase (rxn27919_c), EC 6.3.4.1, 6.3.5.2
   ATP + NH3 + XMP => PPi + AMP + 3 H+ + GMP  (cytosol)
   Genes: pdn:HMPREF9137_1452

34. Guanylate Kinase (rxn32176_c), EC 2.7.4.8
   ATP + H+ + GMP <=> ADP + GDP  (cytosol)
   Genes: pdn:HMPREF9137_0829

35. GMP synthase (rxn38134_c), EC 6.3.5.2
   H2O + ATP + L-Glutamine + XMP => PPi + AMP + L-Glutamate + 3 H+ + GMP  (cytosol)
   Genes: pdn:HMPREF9137_1452

36. IMP dehydrogenase (rxn27944_c), EC 1.1.1.205
   H2O + NAD + IMP <=> NADH + H+ + XMP  (cytosol)
   Genes: agg:C1N71_11735 or pdn:HMPREF9137_0247

37. GTP diphosphohydrolase (diphosphate-forming) (rxn33568_c), EC 3.6.1.19, 3.6.1.8
   H2O + GTP => PPi + 2 H+ + GMP  (cytosol)
   Genes: bvu:BVU_2575 or pdn:HMPREF9137_0575

38. Inosine 5'-triphosphate pyrophosphohydrolase (rxn32148_c), EC 3.6.1.-, 3.6.1.19, 3.6.1.8
   ITP + H2O => PPi + 2 H+ + IMP  (cytosol)
   Genes: bvu:BVU_2575 or pdn:HMPREF9137_0575

39. ADENYLOSUCCINATE-SYNTHASE-RXN (rxn27686_c), EC 6.3.4.4
   GTP + L-Aspartate + IMP => Phosphate + GDP + 2 H+ + Adenylosuccinate  (cytosol)
   Genes: pdn:HMPREF9137_1169

40. 6-N-(1,2-dicarboxyethyl)AMP AMP-lyase (rxn27708_c), EC 4.3.2.2
   Adenylosuccinate <=> AMP + Fumarate  (cytosol)
   Genes: pdn:HMPREF9137_0243

41. 6-N-(1,2-Dicarboxyethyl)Amp Amp-Lyase (rxn35698_c), EC 4.3.2.2
   SAICAR <=> Fumarate + AICAR  (cytosol)
   Genes: pdn:HMPREF9137_0243

42. 10-Formyltetrahydrofolate:5'-phosphoribosyl-5-amino-4- (rxn27692_c), EC 2.1.2.3
   10-Formyltetrahydrofolate + AICAR <=> FAICAR + Tetrahydrofolate  (cytosol)
   Genes: alq:C7Y71_005445 or pdn:HMPREF9137_0045

43. Phosphoribosylglycinamide Formyltransferase (rxn32750_c), EC 2.1.2.2
   10-Formyltetrahydrofolate + GAR <=> H+ + Tetrahydrofolate + N-Formyl-GAR  (cytosol)
   Genes: pmz:HMPREF0659_A6854

44. Phosphoribosylformylglycinamidine Synthase (rxn32174_c), EC 6.3.5.3
   H2O + ATP + L-Glutamine + N-Formyl-GAR => 5'-Phosphoribosylformylglycinamidine + ADP + Phosphate + L-Glutamate + H+  (cytosol)
   Genes: pje:CRM71_01250

45. Phosphoribosylformylglycinamidine Cyclo-Ligase (rxn32851_c), EC 6.3.3.1
   ATP + 5'-Phosphoribosylformylglycinamidine <=> AIR + ADP + Phosphate + H+  (cytosol)
   Genes: pdn:HMPREF9137_2337

46. IMP 1,2-hydrolase (decyclizing) (rxn30710_c), EC 2.1.2.3, 3.5.4.10
   FAICAR => H2O + IMP  (cytosol)
   Genes: alq:C7Y71_005445 or pdn:HMPREF9137_0045

47. Glutamine Ribosylpyrophosphate 5-Phosphate Amidotransferase (rxn28100_c), EC 2.4.2.14
   PRPP + H2O + L-Glutamine => 5-Phosphoribosylamine + PPi + L-Glutamate + H+  (cytosol)
   Genes: pdn:HMPREF9137_1360

48. Phosphoribosylglycinamide Synthetase (rxn27916_c), EC 6.3.4.13
   ATP + Glycine + 5-Phosphoribosylamine => ADP + Phosphate + H+ + GAR  (cytosol)
   Genes: pje:CRM71_10790

49. Hypoxanthine Phosphoribosyltransferase (rxn32969_c), EC 2.4.2.8
   HYXN + PRPP => PPi + H+ + IMP  (cytosol)
   Genes: pdn:HMPREF9137_0050

50. Diphosphate 5-Phospho-Alpha-D-Ribosyltransferase (rxn32386_c), EC 2.4.2.22, 2.4.2.7, 2.4.2.8
   PRPP + Guanine => PPi + H+ + GMP  (cytosol)
   Genes: pdn:HMPREF9137_0050 or pdn:HMPREF9137_1046 or pdn:HMPREF9137_0585

51. 5-carboxyamino-1-(5-phospho-D-ribosyl)imidazole carboxymutase (rxn05115_c), EC 5.4.99.18
   5'-Phosphoribosyl-4-carboxy-5-aminoimidazole => 5-phosphoribosyl-5-carboxyaminoimidazole + H+  (cytosol)
   Genes: pdn:HMPREF9137_0512

52. Phosphoribosylaminoimidazole-Succinocarboxamide Synthetase (rxn37546_c), EC 6.3.2.6
   ATP + L-Aspartate + 5'-Phosphoribosyl-4-carboxy-5-aminoimidazole => ADP + Phosphate + 2 H+ + SAICAR  (cytosol)
   Genes: pdn:HMPREF9137_0104

53. Gtp Diphosphokinase (rxn33193_c), EC 2.7.6.5
   ATP + GTP <=> Guanosine 5'-triphosphate,3'-diphosphate + AMP + 2 H+  (cytosol)
   Genes: pdn:HMPREF9137_1744 or pdn:HMPREF9137_2374

54. Guanosine-5'-Triphosphate,3'-Diphosphate Pyrophosphatase (rxn33412_c), EC 3.6.1.11, 3.6.1.40
   H2O + Guanosine 5'-triphosphate,3'-diphosphate => Phosphate + H+ + Guanosine 3',5'-bis(diphosphate)  (cytosol)
   Genes: tav:G4V39_10830

55. Guanosine-3',5'-bis(diphosphate) 3'-pyrophosphohydrolase (rxn33062_c), EC 3.1.7.2
   Guanosine 3',5'-bis(diphosphate) + H2O => PPi + GDP  (cytosol)
   Genes: pdn:HMPREF9137_1744 or pdn:HMPREF9137_2374 or ral:Rumal_2551

56. Adenylokinase (rxn27685_c), EC 2.7.4.3
   ATP + AMP + H+ <=> 2 ADP  (cytosol)
   Genes: pdn:HMPREF9137_0049

57. 2',3'-Cyclic GMP 3'-nucleotidohydrolase (rxn19339_c), EC 3.1.4.16
   2',3'-Cyclic GMP + H2O <=> Gp + H+  (cytosol)
   Genes: pdn:HMPREF9137_1400

58. 3'-nucleotidase (GMP) (rxn17765_c), EC 3.1.3.6
   H2O + Gp => Phosphate + Guanosine  (cytosol)
   Genes: pdn:HMPREF9137_1400

59. 2',3'-Cyclic AMP 3'-nucleotidohydrolase (rxn19338_c), EC 3.1.4.16
   2',3'-Cyclic AMP + H2O <=> 3'-AMP + H+  (cytosol)
   Genes: pdn:HMPREF9137_1400

60. 3'-Adenosine monophosphate phosphohydrolase (rxn17763_c), EC 3.1.3.6
   H2O + 3'-AMP => Phosphate + Adenosine  (cytosol)
   Genes: pdn:HMPREF9137_1400

61. 1-(5'-Phosphoribosyl)-5-Amino-4-Imidazolecarboxamide:Pyrophosphate Phosphoribosyltransferase (rxn03039_c), EC 2.4.2.7
   5-Amino-4-imidazolecarboxyamide + PRPP => AICAR + PPi + H+  (cytosol)
   Genes: pdn:HMPREF9137_0585

62. APS:ATP adenylyltransferase (rxn35431_c), EC 2.7.7.53
   ATP + APS => AppppA + Sulfate + H+  (cytosol)
   Genes: phh:AFB00_01140

63. ADP:ATP adenylyltransferase (rxn35428_c), EC 2.7.7.53
   ATP + ADP => Phosphate + H+ + AppppA  (cytosol)
   Genes: phh:AFB00_01140

64. Allantoinase (rxn19141_c), EC 3.5.2.5
   (S)-(+)-allantoin + H2O => Allantoate + H+  (cytosol)
   Genes: pcr:Pcryo_1919

65. Guanine Deaminase (rxn33256_c), EC 3.5.4.3
   H2O + H+ + Guanine => NH3 + XAN  (cytosol)
   Genes: pdn:HMPREF9137_0216

66. Xmp:Pyrophosphate Phosphoribosyltransferase (rxn33365_c), EC 2.4.2.22, 2.4.2.8
   XAN + PRPP => PPi + H+ + XMP  (cytosol)
   Genes: pdn:HMPREF9137_0050 or pdn:HMPREF9137_1046

67. Deoxyguanosine:orthophosphate ribosyltransferase (rxn01446_c), EC 2.4.2.1, 2.4.2.4
   Guanine + deoxyribose-1-phosphate => Phosphate + Deoxyguanosine  (cytosol)
   Genes: pdn:HMPREF9137_1194

68. Deoxyinosine:orthophosphate ribosyltransferase (rxn01985_c), EC 2.4.2.1, 2.4.2.4
   HYXN + deoxyribose-1-phosphate => Deoxyinosine + Phosphate  (cytosol)
   Genes: pdn:HMPREF9137_1194

Genes: bra:BRADO1063, rpe:RPE_1761, swp:swp_1589, nde:NIDE0411, mfn:Ga0123462_0407, apb:SAR116_1532, aar:Acear_2132, pdn:HMPREF9137_1654, mii:BTJ40_19350, mana:MAMMFC1_02834, avs:AWM76_08580, pdn:HMPREF9137_0243, pje:CRM71_03945, pdn:HMPREF9137_0348, sesp:BN6_11700, cyc:PCC7424_5004, ter:Tery_3412, bof:FQV39_14950, aba:Acid345_2395, marb:CJ263_19585, ase:ACPL_680, ble:BleG1_3371, dun:FDZ78_08885, pdn:HMPREF9137_1749, fll:EI427_21450, pdn:HMPREF9137_1223, pdn:HMPREF9137_0037, bvu:BVU_2575, pdn:HMPREF9137_0575, pdn:HMPREF9137_0548, pdn:HMPREF9137_0547, pcag:NCTC12856_00668, pdn:HMPREF9137_2495, pdn:HMPREF9137_1360, pdn:HMPREF9137_0050, pdn:HMPREF9137_0585, pdn:HMPREF9137_1046, pdn:HMPREF9137_0512, pdn:HMPREF9137_1169, pdn:HMPREF9137_0104, pdn:HMPREF9137_0096, alq:C7Y71_005445, pdn:HMPREF9137_0045, pdn:HMPREF9137_1744, pdn:HMPREF9137_2374, ral:Rumal_2551, tav:G4V39_10830, pmz:HMPREF0659_A6854, pdn:HMPREF9137_0049, pdn:HMPREF9137_0829, pdn:HMPREF9137_1400, pdn:HMPREF9137_1452, phh:AFB00_01140, agg:C1N71_11735, pdn:HMPREF9137_0247, pcr:Pcryo_1919, pdn:HMPREF9137_0216, pje:CRM71_01250, pdn:HMPREF9137_1216, pdn:HMPREF9137_1215, pje:CRM71_10790, nbv:T478_0418, pdn:HMPREF9137_2337, pdn:HMPREF9137_1194, pdn:HMPREF9137_0356